Nitrogen cycle - Oligella urethralis
KEGG pathway our01310
Organism: Oligella urethralis (Prokaryotes > Bacteria > Betaproteobacteria > Oligella)
Derived from the reference map by orthology, which does not show that the pathway is active here.
Class: Pathway map

## Reactions
- Nitrite => Nitric oxide. Nitric oxide + H2O + Ferricytochrome c <=> Nitrite + Ferrocytochrome c + H+ (R00783, EC 1.7.2.1). Catalysed by nitrite reductase (NO-forming): nirK (CEQ07_04645).
- Nitrite => Nitric oxide. Nitric oxide + H2O + Oxidized azurin <=> Nitrite + Reduced azurin + H+ (R00785, EC 1.7.2.1). Catalysed by nitrite reductase (NO-forming): nirK.
- Nitric oxide => Nitrous oxide. 2 Nitric oxide + 2 Ferrocytochrome c + 2 H+ <=> Nitrous oxide + 2 Ferricytochrome c + H2O (R00294, EC 1.7.2.5). Catalysed by nitric oxide reductase subunit B: CEQ07_05975.
